One subsystem of Mus musculus (BaloniLab/iMiceBrain), a genome-scale metabolic model of Mus musculus: 27 reactions and 21 genes.

1. Acetylornithine deacetylase, EC 3.5.1.14, 3.5.1.16
   H2O + N(2)-Acetyl-L-Ornithine => Acetate + Ornithine  (cytoplasm)
   Genes: Acy1
   Rhea 15941, 15942; KEGG R00669; MetaNetX MNXR95377

2. Aspartoacylase
   H2O + N-Acetyl-L-Asparagine <=> Acetate + L-Asparagine  (cytoplasm)
   Genes: Acy3
   MetaNetX MNXR103711

3. Glycine amidinotransferase (c), EC 2.1.4.1
   Glycine + L-Arginine <=> Ornithine + Guanidinoacetic Acid  (cytoplasm)
   Genes: Gatm
   MetaNetX MNXR100312

4. Guanidinoacetate N-methyltransferase (c), EC 2.1.1.2
   S-Adenosyl-L-Methionine + Guanidinoacetic Acid <=> H+ + S-Adenosyl-L-Homocysteine + Creatine  (cytoplasm)
   Genes: Gamt
   MetaNetX MNXR99917

5. ATP Creatine kinase (c), EC 2.7.3.2
   ATP + Creatine => ADP + H+ + Phosphocreatine  (cytoplasm)
   Genes: Ckb or Ckm
   MetaNetX MNXR96757

6. Creatine transport to/from mitochondria via diffusion
   Creatine [cytoplasm] => Creatine [mitochondrion]
   MetaNetX MNXR96886

7. ATP Creatine kinase, EC 2.7.3.2
   ATP + Creatine => H+ + ADP + Phosphocreatine  (mitochondrion)
   Genes: Ckmt1 or Ckmt2
   MetaNetX MNXR96757

8. Phosphocreatine transport to/from mitochondria via diffusion
   Phosphocreatine [mitochondrion] => Phosphocreatine [cytoplasm]
   MetaNetX MNXR102417

9. Ornithine Decarboxylase, EC 4.1.1.17
   H+ + Ornithine => CO2 + Putrescine  (cytoplasm)
   Genes: Odc1
   Rhea 22964, 22965; KEGG R00670; MetaNetX MNXR102209

10. Spermidine synthase, EC 2.5.1.16
   S-Adenosylmethioninamine + Putrescine => H+ + 5-Methylthioadenosine + Spermidine  (cytoplasm)
   Genes: Srm
   Rhea 12721, 12722; KEGG R01920; MetaNetX MNXR95860

11. Spermine synthase, EC 2.5.1.16, 2.5.1.22
   S-Adenosylmethioninamine + Spermidine => H+ + Spermine + 5-Methylthioadenosine  (cytoplasm)
   Genes: Sms or Srm
   Rhea 19973, 19974; KEGG R02869; MetaNetX MNXR96042

12. Spermidine acetyltransferase, EC 2.3.1.57
   Acetyl Coenzyme A + Spermidine <=> H+ + CoA + N(1)-Acetylspermidine  (cytoplasm)
   Rhea 28150, 28151; MetaNetX MNXR104491

13. Spermidine acetyltransferase (N8), EC 2.3.1.57, 2.6.1.29
   Acetyl Coenzyme A + Spermidine <=> H+ + CoA + N(8)-Acetylspermidine  (cytoplasm)
   Rhea 28270, 28271; MetaNetX MNXR104492

14. Arginase (m), EC 3.5.3.1
   H2O + L-Arginine => Urea + Ornithine  (mitochondrion)
   Genes: Arg2
   Rhea 20569, 20570; KEGG R00551; MetaNetX MNXR95945

15. Ornithine carbamoyltransferase, irreversible, EC 2.1.3.3
   Ornithine + Carbamoyl Phosphate => H+ + Orthophosphate + L-Citrulline  (mitochondrion)
   Genes: Otc
   Rhea 19513, 19514; KEGG R01398; MetaNetX MNXR102137

16. L-Ornithine:2-oxo-acid aminotransferase, EC 2.6.1.13
   2-Oxoglutarate + Ornithine <=> L-Glutamate + L-Glutamate 5-Semialdehyde  (mitochondrion)
   Genes: Oat
   Rhea 25160, 25161; KEGG R00667; MetaNetX MNXR102220

17. L-Glutamate 5-semialdehyde:NAD+ oxidoreductase Arginine and proline metabolism EC:1.5.1.12, EC 1.2.1.88
   H2O + NAD+ + L-Glutamate 5-Semialdehyde <=> 2 H+ + NADH + L-Glutamate  (mitochondrion)
   Genes: Aldh4a1
   Rhea 30235, 30236; KEGG R00245; MetaNetX MNXR103352

18. Glutamate 5-kinase (m), EC 2.7.2.11
   L-Glutamate + ATP => ADP + L-Glutamate 5-Phosphate  (mitochondrion)
   Genes: Aldh18a1
   Rhea 14877, 14878; KEGG R00239; MetaNetX MNXR100277

19. Glutamate-5-semialdehyde dehydrogenase, mitochondria, EC 1.2.1.41
   H+ + NADPH + L-Glutamate 5-Phosphate => NADP+ + Orthophosphate + L-Glutamate 5-Semialdehyde  (mitochondrion)
   Genes: Aldh18a1
   Rhea 19541, 19542; KEGG R03313; MetaNetX MNXR99896

20. Urea transport via diffusion
   Urea [cytoplasm] <=> Urea [mitochondrion]
   Genes: Aqp9
   Rhea 32799, 32800; MetaNetX MNXR105156

21. Sarcosine dehydrogenase (m)
   FAD + Sarcosine + 5,6,7,8-Tetrahydrofolate => FADH2 + Glycine + 5,10-Methylenetetrahydrofolate  (mitochondrion)
   Genes: Sardh
   MetaNetX MNXR104274

22. Carbamoyl phosphate synthase (ammonia), EC 6.3.4.16
   H2O + CO2 + 2 ATP + Ammonium => 3 H+ + 2 ADP + Orthophosphate + Carbamoyl Phosphate  (mitochondrion)
   Genes: Cps1

23. L-Glutamine:pyruvate aminotransferase Glutamate metabolism EC:2.6.1.15
   Pyruvate + L-Glutamine => L-Alanine + 2-Oxoglutaramate  (cytoplasm)
   Rhea 10400, 10401; KEGG R00576; MetaNetX MNXR105309

24. 2-Oxoglutaramate amidohydrolase Glutamate metabolism EC:3.5.1.3, EC 3.5.1.111
   H2O + 2-Oxoglutaramate => Ammonium + 2-Oxoglutarate  (cytoplasm)
   Genes: Nit2
   Rhea 32963, 32964; KEGG R00269; MetaNetX MNXR105306

25. L-Glutamine:pyruvate aminotransferase Glutamate metabolism EC:2.6.1.15
   Pyruvate + L-Glutamine => L-Alanine + 2-Oxoglutaramate  (mitochondrion)
   Rhea 10400, 10401; KEGG R00576; MetaNetX MNXR105309

26. 2-Oxoglutaramate amidohydrolase Glutamate metabolism EC:3.5.1.3, EC 3.5.1.111
   H2O + 2-Oxoglutaramate => 2-Oxoglutarate + Ammonium  (mitochondrion)
   Genes: Nit2
   Rhea 32963, 32964; KEGG R00269; MetaNetX MNXR105306

27. Arginase, EC 3.5.3.1
   H2O + L-Arginine => Ornithine + Urea  (cytoplasm)
   Genes: Arg1 or Arg2
   Rhea 20569, 20570; KEGG R00551; MetaNetX MNXR95945

Genes: Acy1, Arg2, Ckmt1, Ckmt2, Ckb, Ckm, Aldh18a1, Gamt, Gatm, Otc, Oat, Sardh, Sms, Srm, Aqp9, Cps1, Aldh4a1, Nit2, Acy3, Arg1, Odc1

Subsystem: Urea cycle